Haemophilus_influenzae_Rd_KW20_SEED_model (yw595/SEED): Fatty Acid Biosynthesis FASII
Organism: Haemophilus influenzae Rd KW20
32 reactions and 11 genes.

1. (3R)-3-Hydroxydecanoyl-[acyl-carrier-protein]:NADP+ oxidoreductase (rxn05338), EC 1.1.1.100
   NADP + (R)-3-Hydroxydecanoyl-[acyl-carrier protein] <=> NADPH + H+ + 3-oxodecanoyl-acp  (cytosol)
   Genes: peg.146

2. (3R)-3-Hydroxybutanoyl-[acyl-carrier-protein] hydro-lyase (rxn05333), EC 2.3.1.85
   (R)-3-Hydroxydecanoyl-[acyl-carrier protein] <=> H2O + (2E)-Decenoyl-[acp]  (cytosol)
   Genes: (peg.1021) or (peg.1263)

3. Decanoyl-[acyl-carrier protein]:malonyl-CoA (rxn05327), EC 1.3.1.9
   NADH + H+ + (2E)-Decenoyl-[acp] => NAD + Decanoyl-ACP  (cytosol)
   Genes: peg.1646

4. Decanoyl-[acyl-carrier protein]:malonyl-[acyl-carrier-protein] (rxn05348), EC 2.3.1.41
   H+ + Decanoyl-ACP + Malonyl-acyl-carrierprotein- => CO2 + 3-oxododecanoyl-acp + ACP  (cytosol)
   Genes: peg.148

5. (3R)-3-Hydroxydodecanoyl-[acyl-carrier-protein]:NADP+ oxidoreductase (rxn05340), EC 1.1.1.100
   NADP + D-3-Hydroxydodecanoyl-[acp] <=> NADPH + H+ + 3-oxododecanoyl-acp  (cytosol)
   Genes: peg.146

6. acetyl-CoA:[acyl-carrier-protein] S-acetyltransferase (rxn05349), EC 2.3.1.180
   Acetyl-CoA + ACP <=> CoA + Acetyl-ACP  (cytosol)
   Genes: peg.148

7. Acyl-[acyl-carrier-protein]:malonyl-[acyl-carrier-protein] (rxn05347), EC 2.3.1.41
   H+ + Malonyl-acyl-carrierprotein- + Acetyl-ACP => CO2 + Acetoacetyl-ACP + ACP  (cytosol)
   Genes: peg.148

8. (3R)-3-Hydroxybutanoyl-[acyl-carrier protein]:NADP+ oxidoreductase (rxn05339), EC 1.1.1.100
   NADP + (R)-3-Hydroxybutanoyl-[acyl-carrier protein] <=> NADPH + H+ + Acetoacetyl-ACP  (cytosol)
   Genes: peg.146

9. malonyl-ACP:[acyl-carrier-protein] transferase (rxn05465), EC 2.3.1.39
   Malonyl-CoA + ACP <=> CoA + Malonyl-acyl-carrierprotein-  (cytosol)
   Genes: peg.147

10. butyryl-[acyl-carrier protein]:malonyl-[acyl-carrier-protein] (rxn05346), EC 2.3.1.41
   H+ + Butyryl-ACP + Malonyl-acyl-carrierprotein- => CO2 + 3-Oxohexanoyl-[acp] + ACP  (cytosol)
   Genes: peg.148

11. (3R)-3-Hydroxyhexanoyl-[acyl-carrier-protein]:NADP+ oxidoreductase (rxn05337), EC 1.1.1.100
   NADP + D-3-Hydroxyhexanoyl-[acp] <=> NADPH + H+ + 3-Oxohexanoyl-[acp]  (cytosol)
   Genes: peg.146

12. Tetradecanoyl-[acyl-carrier protein]:malonyl-[acyl-carrier-protein] (rxn05344), EC 2.3.1.41
   H+ + Myristoyl-ACP + Malonyl-acyl-carrierprotein- => CO2 + 3-oxohexadecanoyl-acp + ACP  (cytosol)
   Genes: peg.148

13. (3R)-3-Hydroxypalmitoyl-[acyl-carrier-protein]:NADP+ oxidoreductase (rxn05336), EC 1.1.1.100
   NADP + R-3-hydroxypalmitoyl-acyl-carrierprotein- <=> NADPH + H+ + 3-oxohexadecanoyl-acp  (cytosol)
   Genes: peg.146

14. hexanoyl-[acyl-carrier protein]:malonyl-[acyl-carrier-protein] (rxn05350), EC 2.3.1.41
   H+ + Hexanoyl-ACP + Malonyl-acyl-carrierprotein- => CO2 + 3-oxooctanoyl-acp + ACP  (cytosol)
   Genes: peg.148

15. (3R)-3-Hydroxyoctanoyl-[acyl-carrier-protein]:NADP+ oxidoreductase (rxn05341), EC 1.1.1.100
   NADP + (R)-3-Hydroxyoctanoyl-[acyl-carrier protein] <=> NADPH + H+ + 3-oxooctanoyl-acp  (cytosol)
   Genes: peg.146

16. dodecanoyl-[acyl-carrier-protein]:malonyl-[acyl-carrier-protein] (rxn05345), EC 2.3.1.41
   H+ + Dodecanoyl-ACP + Malonyl-acyl-carrierprotein- => CO2 + 3-oxotetradecanoyl-acp + ACP  (cytosol)
   Genes: peg.148

17. (3R)-3-Hydroxytetradecanoyl-[acyl-carrier-protein]:NADP+ (rxn05342), EC 1.1.1.100
   NADP + HMA <=> NADPH + H+ + 3-oxotetradecanoyl-acp  (cytosol)
   Genes: peg.146

18. Octanoyl-[acyl-carrier protein]:malonyl-[acyl-carrier-protein] (rxn05343), EC 2.3.1.41
   H+ + Octanoyl-ACP + Malonyl-acyl-carrierprotein- => CO2 + 3-oxodecanoyl-acp + ACP  (cytosol)
   Genes: peg.148

19. (3R)-3-Hydroxybutanoyl-[acyl-carrier-protein] hydro-lyase (rxn05330), EC 2.3.1.85
   D-3-Hydroxyhexanoyl-[acp] <=> H2O + (2E)-Hexenoyl-[acp]  (cytosol)
   Genes: (peg.1021) or (peg.1263)

20. Hexanoyl-[acyl-carrier protein]:malonyl-CoA (rxn05326), EC 1.3.1.9
   NADH + H+ + (2E)-Hexenoyl-[acp] => NAD + Hexanoyl-ACP  (cytosol)
   Genes: peg.1646

21. (3R)-3-Hydroxypalmitoyl-[acyl-carrier-protein] hydro-lyase (rxn05332), EC 2.3.1.85
   R-3-hydroxypalmitoyl-acyl-carrierprotein- <=> H2O + (2E)-Hexadecenoyl-[acp]  (cytosol)
   Genes: (peg.1021) or (peg.1263)

22. Hexadecanoyl-[acyl-carrier protein]:malonyl-CoA (rxn05328), EC 1.3.1.9
   NADH + H+ + (2E)-Hexadecenoyl-[acp] => NAD + hexadecanoyl-acp  (cytosol)
   Genes: peg.1646

23. (3R)-3-Hydroxybutanoyl-[acyl-carrier-protein] hydro-lyase (rxn05329), EC 4.2.1.58
   (R)-3-Hydroxybutanoyl-[acyl-carrier protein] <=> H2O + But-2-enoyl-[acyl-carrier protein]  (cytosol)
   Genes: (peg.1021) or (peg.1263)

24. Butyryl-[acyl-carrier protein]:malonyl-CoA (rxn05322), EC 1.3.1.9
   NADH + H+ + But-2-enoyl-[acyl-carrier protein] => NAD + Butyryl-ACP  (cytosol)
   Genes: peg.1646

25. (3R)-3-Hydroxypalmitoyl-[acyl-carrier-protein] hydro-lyase (rxn05335), EC 2.3.1.85
   HMA <=> H2O + (2E)-Tetradecenoyl-[acp]  (cytosol)
   Genes: (peg.1021) or (peg.1263)

26. Tetradecanoyl-[acyl-carrier protein]:malonyl-CoA (rxn05323), EC 1.3.1.9
   NADH + H+ + (2E)-Tetradecenoyl-[acp] => NAD + Myristoyl-ACP  (cytosol)
   Genes: peg.1646

27. (3R)-3-Hydroxybutanoyl-[acyl-carrier-protein] hydro-lyase (rxn05334), EC 2.3.1.85
   (R)-3-Hydroxyoctanoyl-[acyl-carrier protein] <=> H2O + (2E)-Octenoyl-[acp]  (cytosol)
   Genes: (peg.1021) or (peg.1263)

28. Octanoyl-[acyl-carrier protein]:malonyl-CoA (rxn05325), EC 1.3.1.9
   NADH + H+ + (2E)-Octenoyl-[acp] => NAD + Octanoyl-ACP  (cytosol)
   Genes: peg.1646

29. (3R)-3-Hydroxybutanoyl-[acyl-carrier-protein] hydro-lyase (rxn05331), EC 2.3.1.85
   D-3-Hydroxydodecanoyl-[acp] <=> H2O + (2E)-Dodecenoyl-[acp]  (cytosol)
   Genes: (peg.1021) or (peg.1263)

30. Dodecanoyl-[acyl-carrier protein]:malonyl-CoA (rxn05324), EC 1.3.1.9
   NADH + H+ + (2E)-Dodecenoyl-[acp] => NAD + Dodecanoyl-ACP  (cytosol)
   Genes: peg.1646

31. Acetyl-CoA:carbon-dioxide ligase (ADP-forming) (rxn06673), EC 6.4.1.2
   Acetyl-CoA + Carboxybiotin-carboxyl-carrier protein <=> Malonyl-CoA + Holo-[carboxylase]  (cytosol)
   Genes: peg.1205 and peg.381

32. biotin-carboxyl-carrier-protein:carbon-dioxide ligase (ADP-forming) (rxn06672), EC 6.3.4.14
   ATP + H2CO3 + Holo-[carboxylase] <=> ADP + Phosphate + H+ + Carboxybiotin-carboxyl-carrier protein  (cytosol)
   Genes: peg.209 and peg.937 and peg.938

Genes: peg.1646, peg.148, peg.146, peg.1021, peg.1263, peg.1205, peg.381, peg.209, peg.937, peg.938, peg.147